2862_or_mb1_mdr_rdr_dp_mb2_lib_bz_fix (JorgeAEP/JorgeEspejel_MasterThesis): Central Metabolism
Organism: an organism or community that the file does not name
4 reactions and 6 genes.
The model file names no subsystems; reactions are grouped by the subsystem or pathway that their identifiers have in BiGG, VMH, KEGG or MetaCyc, so a group may be only a fragment of its pathway.

1. 1,3-propanediol dehydrogenase, EC 1.1.1.202
   3-Hydroxypropanal + H+ + NADH <-> 1,3-Propanediol + NAD+  (cytosol)
   Genes: KJDHPH_02865

2. Isobutyryl-CoA mutase, EC 5.4.99.13
   Butanoyl-CoA <-> Isobutyryl-CoA  (cytosol)
   Genes: KJDHPH_05755

3. Inositol 2-dehydrogenase, EC 1.1.1.18
   Myo-Inositol + NAD+ -> 2-Inosose + H+ + NADH  (cytosol)
   Genes: KJDHPH_01751 or KJDHPH_03436

4. 3-oxoacid CoA-transferase (Succinyl-CoA: acetoacetate), EC 2.8.3.5
   Acetoacetate + Succinyl-CoA <-> Acetoacetyl-CoA + Succinate  (cytosol)
   Genes: KJDHPH_02343 or (KJDHPH_02342 and KJDHPH_02343)